One subsystem of EMBL GEMs Ruminococcus lactaris ATCC 29176, a genome-scale metabolic model of Ruminococcus lactaris ATCC 29176: 4 reactions and 3 genes.
The model file names no subsystems; reactions are grouped by the subsystem or pathway that their identifiers have in BiGG, VMH, KEGG or MetaCyc, so a group may be only a fragment of its pathway.

reaction | equation | compartment | EC | gene rule | PMID
Malic enzyme (NAD) | L-Malate + NAD+ -> CO2 + NADH + Pyruvate | cytosol | 1.1.1.39 | NQ541_RS04325 | -
Malic enzyme (NADP) | L-Malate + NADP+ -> CO2 + NADPH + Pyruvate | cytosol | 1.1.1.40 | NQ541_RS04325 | -
Inorganic diphosphatase | H2O + Diphosphate -> H+ + 2 Phosphate | cytosol | 3.6.1.1 | NQ541_RS04240 | -
Phosphoenolpyruvate carboxykinase | ATP + Oxaloacetate -> ADP + CO2 + Phosphoenolpyruvate | cytosol | 4.1.1.49 | pckA | -

Subsystem: Anaplerotic Reactions